Starch and sucrose metabolism in Bacillus cereus VD142
Subsystem of AGORA2 Bacillus cereus VD142, a genome-scale metabolic model of Bacillus cereus VD142, version 2.01. It holds 23 reactions and 19 genes.

1. Alpha-Amylase, Extracellular (Strch1 -> Strch2) (AMY1e)
   8 H2O + starch, structure 1 (1,6-{7[1,4-Glc], 4[1,4-Glc]}) => 8 D-glucose + starch, structure 2 (1,6-{2[1,4-Glc], [1,4-Glc]})  (extracellular space)

2. Oligo-1, 6-Glucosidase (Strch2 ->Strch3), Extracellular (O16G2e)
   H2O + starch, structure 2 (1,6-{2[1,4-Glc], [1,4-Glc]}) => D-glucose + Maltose  (extracellular space)

3. Alpha-Amylase, Extracellular (Glygn2 -> Glygn4) (AMY2e)
   glycogen, structure 2 (glycogenin-1,6-{7[1,4-Glc], 4[1,4-Glc]}) + 8 H2O => 8 D-glucose + glycogen, structure 4 (glycogenin-1,6-{2[1,4-Glc], [1,4-Glc]})  (extracellular space)

4. Oligo-1, 6-Glucosidase (Glygn4 -> Glygn5), Extracellular (O16G1e)
   glycogen, structure 4 (glycogenin-1,6-{2[1,4-Glc], [1,4-Glc]}) + H2O => D-glucose + glycogen, structure 5 (glycogenin-2[1,4-Glc])  (extracellular space)

5. Glucoamylase, Extracellular (Glygn5 -> Malt) (GAMYe)
   glycogen, structure 5 (glycogenin-2[1,4-Glc]) + H2O => Tyr-194 of apo-glycogenin protein (primer for glycogen synthesis) + Maltose  (extracellular space)

6. 1,4-beta-D-Glucan glucohydrolase (BGLA), EC 3.2.1.21
   cellobiose + H2O => 2 D-glucose  (cytosol)
   Genes: IC3_RS10955 or IC3_RS17750

7. beta-glucosidase (methyl-alpha-D-glucoside) (MADGBG), EC 3.2.1.21
   H2O + alpha-Methyl-D-glucoside <=> D-glucose + methanol  (cytosol)
   Genes: IC3_RS17750 or IC3_RS10955

8. beta-glucosidase (MBDGBG), EC 3.2.1.21
   H2O + beta-Methylglucoside <=> D-glucose + methanol  (cytosol)
   Genes: IC3_RS17750 or IC3_RS10955

9. Sucrose:sucrose 1F-beta-D-fructosyltransferase (S1FBFRCTSLT)
   2 Sucrose <=> 1F-beta-D-Fructosylsucrose + D-glucose  (cytosol)
   Genes: WP_002089034.1 or IC3_RS25660 or IC3_RS15705 or WP_002010465.1

10. Maltodextrin glucosidase (dextrin) (DEXTRINASE), EC 3.2.1.20
   Dextrin + 5 H2O => 6 D-glucose  (cytosol)
   Genes: WP_002091250.1 or IC3_RS12515 or WP_002088371.1

11. glycogen synthase (ADPGlc) (GLCS1), EC 2.4.1.21
   ADP alpha-D-glucoside(2-) => ADP + Glycogen + H+  (cytosol)
   Genes: IC3_RS16610

12. glycogen phosphorylase (GLCP)
   Glycogen + phosphate => D-Glucose 1-phosphate  (cytosol)
   Genes: IC3_RS16605 or WP_002089243.1

13. 3 phospho D glyceroyl phosphate alpha D glucose 1 phosphate 6 phosphotransferase (G16BPSi)
   3-Phospho-D-glyceroyl phosphate + D-Glucose 1-phosphate => 3-Phospho-D-glycerate + Alpha-D-Glucose 1,6-bisphosphate  (cytosol)
   Genes: IC3_RS15295

14. D Glucose 1 phosphate D glucose 1 phosphate 6 phosphotransferase irreversible (G1PPTi)
   2 D-Glucose 1-phosphate + H+ => Alpha-D-Glucose 1,6-bisphosphate + D-glucose  (cytosol)
   Genes: WP_002089222.1

15. Isomaltose 6-alpha-D-glucanohydrolase (ISOMALT), EC 3.2.1.10
   H2O + Isomaltose, Brachiose => 2 D-glucose  (cytosol)
   Genes: WP_002091250.1 or WP_002088371.1 or IC3_RS12515

16. Maltodextrin glucosidase (maltoheptaose) (MLTG5), EC 3.2.1.1
   H2O + maltoheptaose => D-glucose + Maltohexaose  (cytosol)
   Genes: WP_002088371.1 or WP_002091250.1 or IC3_RS12515

17. Maltodextrin glucosidase (maltohexaose) (MLTG4), EC 3.2.1.1
   H2O + Maltohexaose => D-glucose + maltopentaose  (cytosol)
   Genes: IC3_RS12515 or WP_002091250.1 or WP_002088371.1

18. Maltodextrin glucosidase (maltopentaose) (MLTG3), EC 3.2.1.1
   H2O + maltopentaose => D-glucose + Maltotetraose  (cytosol)
   Genes: WP_002091250.1 or IC3_RS12515 or WP_002088371.1

19. Maltodextrin glucosidase (maltotetraose) (MLTG2), EC 3.2.1.1
   H2O + Maltotetraose => D-glucose + maltotriose  (cytosol)
   Genes: IC3_RS12515 or WP_002091250.1 or WP_002088371.1

20. Maltodextrin Glucosidase (Maltotriose) (MLTG1), EC 3.2.1.20
   H2O + maltotriose => D-glucose + Maltose  (cytosol)
   Genes: WP_002088371.1 or WP_002091250.1 or IC3_RS12515

21. Alpha-Glucosidase (MALT), EC 3.2.1.20
   H2O + Maltose => 2 D-glucose  (cytosol)
   Genes: (WP_002091250.1 or IC3_RS12515 or WP_002088371.1) or IC3_RS26450

22. maltose O-acetyltransferase (MALTATr), EC 2.3.1.79
   Acetyl-CoA + Maltose <=> Acetyl-maltose + CoA  (cytosol)
   Genes: (WP_002089008.1 or IC3_RS15595) or IC3_RS08270

23. trehalose-6-phosphate hydrolase (TRE6PH), EC 3.2.1.93
   H2O + alpha,alpha-Trehalose 6-phosphate => D-Glucose 6-phosphate + D-glucose  (cytosol)
   Genes: IC3_RS25495

Genes: IC3_RS10955, IC3_RS17750, WP_002091250.1, IC3_RS12515, WP_002088371.1, IC3_RS15295, WP_002089222.1, IC3_RS16605, WP_002089243.1, IC3_RS16610, IC3_RS26450, WP_002089008.1, IC3_RS15595, IC3_RS08270, WP_002089034.1, IC3_RS25660, IC3_RS15705, WP_002010465.1, IC3_RS25495